Pathway: Fluorobenzoate degradation - Serratia sp. FS14
KEGG pathway serf00364
Organism: Serratia sp. FS14 (Prokaryotes > Bacteria > Enterobacteria > Serratia)
Derived from the reference map by orthology, which does not show that the pathway is active here.
Class: Metabolism > Xenobiotics biodegradation and metabolism

## Reactions
5-Fluoromuconolactone => 2-Maleylacetate. 5-Fluoromuconolactone + H2O <=> 2-Maleylacetate + Hydrofluoric acid (R08120, EC 3.1.1.45). Catalysed by carboxymethylenebutenolidase: L085_05600.
4-Fluoromuconolactone => 2-Maleylacetate. 4-Fluoromuconolactone + H2O <=> 2-Maleylacetate + Hydrofluoric acid (R08121, EC 3.1.1.45). Catalysed by carboxymethylenebutenolidase: L085_05600.
